D-Arginine and D-ornithine metabolism in [Eubacterium] sp. CAG:180 (metagenomic species pangenome msp_0271)
Subsystem of Gut microbiome atlas model msp_0271, a genome-scale metabolic model of [Eubacterium] sp. CAG:180 (metagenomic species pangenome msp_0271). It holds 3 reactions.
The model file names no subsystems; reactions are grouped by the subsystem or pathway that their identifiers have in BiGG, VMH, KEGG or MetaCyc, so a group may be only a fragment of its pathway.

- H2O + NADP + 2,4-Diaminopentanoate <=> NADPH + NH3 + H+ + 2-Amino-4-oxopentanoate in the cytosol. D-threo-2,4-diaminopentanoate:NADP+ oxidoreductase(phosphorylating) (EC 1.2.1.12, 1.4.1.12), no gene assigned.
- D-Ornithine + 2-Oxo acid <=> H+ + 2-Oxo-5-aminovalerate + D-Amino acid in the cytosol. D-Ornithine:2-oxoglutarate aminotransferase (EC 2.6.1.21), no gene assigned.
- D-Arginine + 2-Oxo acid <=> H+ + 2-Oxo-5-guanidinopentanoate + D-Amino acid in the cytosol. D-Arginine:2-oxoglutarate aminotransferase (EC 2.6.1.21), no gene assigned.